AGORA2 Escherichia coli DEC8E: CoA synthesis
Organism: Escherichia coli DEC8E
12 reactions and 11 genes.

reaction | equation | compartment | EC | gene rule | PMID
r0578: ATP:Pantothenate 4-Phosphotransferase | ATP + pantetheine <=> ADP + H+ + Pantetheine 4-phosphate | cytosol | 2.7.1.33 | 868174.3.18_7.peg | -
PTPAT: Phosphopantetheine Adenylyltransferase (Ec 2.7.7.3) | ATP + H+ + Pantetheine 4-phosphate => Dephospho-CoA + Diphosphate | cytosol | - | 868174.3.4732_15.peg | -
DPCOAK: Dephospho Coenzyme A Kinase | ATP + Dephospho-CoA => ADP + CoA + H+ | cytosol | 2.7.1.24 | 868174.3.338_12.peg | -
2DHPL: 2 dehydropantoate formaldehyde lyase 3 methyl 2 oxobutanoate forming | 2-Dehydropantoate <=> 3-methyl-2-oxobutanoate + formaldehyde | cytosol | - | BE87_RS24070 | -
MOHMT: 3-methyl-2-oxobutanoate hydroxymethyltransferase | 3-methyl-2-oxobutanoate + H2O + 5,10-Methylenetetrahydrofolate => 2-Dehydropantoate + 5,6,7,8-Tetrahydrofolate | cytosol | 2.1.2.11 | 868174.3.369.peg | -
DPR: 2-dehydropantoate 2-reductase | 2-Dehydropantoate + H+ + NADPH => NADP+ + (R)-Pantoate | cytosol | 1.1.1.169 | 868174.3.705.peg | -
PANTS: pantothenate synthase | beta-alanine + ATP + (R)-Pantoate => AMP + H+ + (R)-Pantothenate + Diphosphate | cytosol | 6.3.2.1 | 868174.3.368.peg | -
PNTK: Pantothenate Kinase | ATP + (R)-Pantothenate => D-4-Phosphopantothenate + ADP + H+ | cytosol | 2.7.1.33 | 868174.3.18_7.peg | -
r0671: (R)-4-Phosphopantothenate:L-Cysteine Ligase Ec:6.3.2.5 | D-4-Phosphopantothenate + CTP + L-cysteine => N-((R)-4-Phosphopantothenoyl)-L-cysteine + CMP + H+ + Diphosphate | cytosol | 6.3.2.5 | 868174.3.4738.peg or 868174.3.4739.peg | -
PPCDC: Phosphopantothenoylcysteine Decarboxylase | N-((R)-4-Phosphopantothenoyl)-L-cysteine + H+ => CO2 + Pantetheine 4-phosphate | cytosol | 4.1.1.36 | 868174.3.4738.peg or 868174.3.4739.peg | -
ACPS1: acyl-carrier protein synthase | apoprotein + CoA => acyl carrier protein + H+ + adenosine 3,5-bismonophosphate(4-) | cytosol | 2.7.8.7 | BE87_RS08855 | -
ACPpds: [acyl-carrier-protein] phosphodiesterase | acyl carrier protein + H2O => apoprotein + H+ + Pantetheine 4-phosphate | cytosol | 3.1.4.14 | BE87_RS21160 | -